Terpenoid backbone biosynthesis in Phocaeicola coprophilus DSM 18228 = JCM 13818
Subsystem of Bacteroides coprophilus DSM 18228 (cgj-tang/MAMBO_MCMC_run), a genome-scale metabolic model of Phocaeicola coprophilus DSM 18228 = JCM 13818. It holds 3 reactions and 2 genes.
The model file names no subsystems; reactions are grouped by the subsystem or pathway that their identifiers have in BiGG, VMH, KEGG or MetaCyc, so a group may be only a fragment of its pathway.

1. 4-hydroxy-3-methylbut-2-enyl diphosphate reductase (NADP), reversible (DMPPS2r), EC 1.17.1.2
   1-hydroxy-2-methyl-2-(E)-butenyl 4-diphosphate + H+ + NADPH <-> Dimethylallyl diphosphate + H2O + NADP+  (cytosol)
   Genes: 0000000.0.peg.1946

2. 1-deoxy-D-xylulose reductoisomerase, reversible (DXPRIr), EC 1.1.1.267
   1-deoxy-D-xylulose 5-phosphate + H+ + NADPH <-> 2-C-methyl-D-erythritol 4-phosphate + NADP+  (cytosol)
   Genes: 0000000.0.peg.1528

3. isopentenyl-diphosphateNAD(P)+ oxidoreductase (IPDPS2), EC 1.17.1.2
   1-hydroxy-2-methyl-2-(E)-butenyl 4-diphosphate + H+ + NADPH -> H2O + Isopentenyl diphosphate + NADP+  (cytosol)
   Genes: 0000000.0.peg.1946